SRR9274694.asm1 (Gibbons-Lab/2021_microbiome_course_data): Sulfur metabolism
Organism: an organism or community that the file does not name
5 reactions and 3 genes.
The model file names no subsystems; reactions are grouped by the subsystem or pathway that their identifiers have in BiGG, VMH, KEGG or MetaCyc, so a group may be only a fragment of its pathway.

1. Adenosine 5'-phosphosulfate reductase; (APSR), EC 1.8.4.10
   Adenosine 5'-phosphosulfate + Reduced thioredoxin -> AMP + 2 H+ + Sulfite + Oxidized thioredoxin  (cytosol)
   Genes: k141_1130_74 or k141_1665_27
   KEGG R07176; MetaNetX MNXR95901

2. FMNH2 dependent monooxygenase (FDMOtau)
   Reduced FMN + O2 + Taurine -> Aminoacetaldehyde + FMN C17H19N4O9P + H2O + H+ + Sulfite  (cytosol)
   MetaNetX MNXR99498

3. Aminoacetaldehyde oxidation (ALDD31)
   Aminoacetaldehyde + H2O + NAD+ <-> Glycine + 2 H+ + NADH  (cytosol)
   MetaNetX MNXR95752

4. Metanesulfonate reductase  NADPH2 (MSULR), EC 1.8.2.2
   Methanethiol + 3 H2O + 3 NADP+ <-> 4 H+ + Methanesulfonate + 3 NADPH  (cytosol)
   MetaNetX MNXR101743

5. Sulfite reductase (menaquinol) periplasmic (SULR2pp)
   2 H+ [periplasm] + 3 Menaquinol 8 [cytosol] + Sulfite [periplasm] -> 3 H2O [periplasm] + Hydrogen sulfide [periplasm] + 3 Menaquinone 8 [cytosol]
   Genes: k141_211_68
   MetaNetX MNXR104651

Genes: k141_1130_74, k141_1665_27, k141_211_68